Lactobacillus acetotolerans strain UBA5317 (Tjmoutinho/Lactobacillus): genome-scale metabolic model of Lactobacillus acetotolerans
File 1600.22.xml in the GitHub repository Tjmoutinho/Lactobacillus.

The model has 813 reactions, 901 metabolites and 343 genes. Metabolites by compartment: cytosol 809, extracellular 92.
The model file names no subsystems; reactions are grouped by the subsystem or pathway that their identifiers have in BiGG, VMH, KEGG or MetaCyc, so a group may be only a fragment of its pathway.

Subsystems (reactions, genes):
- Reactions with no subsystem: 249, 162
- Transport: 94, 48
- Exchange and demand reactions: 93, 0
- Purine metabolism: 29, 21
- Pyrimidine metabolism: 27, 30
- Porphyrin and chlorophyll metabolism: 23, 0
- Fatty acid biosynthesis: 18, 4
- Glycolysis / Gluconeogenesis: 15, 19
- Glycerophospholipid metabolism: 12, 6
- Pentose phosphate pathway: 12, 15
- Amino sugar and nucleotide sugar metabolism: 11, 8
- Pantothenate and CoA biosynthesis: 9, 4
- Terpenoid backbone biosynthesis: 9, 8
- Starch and sucrose metabolism: 8, 8
- Peptidoglycan biosynthesis: 7, 5
- Galactose metabolism: 7, 7
- Thiamine metabolism: 7, 7
- Pyruvate metabolism: 7, 8
- Glycine, serine and threonine metabolism: 7, 3
- One carbon pool by folate: 7, 4
- Alanine, aspartate and glutamate metabolism: 6, 6
- Pentose and glucuronate interconversions: 6, 6
- Fatty acid elongation: 6, 1
- Anthocyanin biosynthesis: 6, 1
- Nicotinate and nicotinamide metabolism: 6, 4
- Ubiquinone and other terpenoid-quinone biosynthesis: 6, 0
- Streptomycin biosynthesis: 5, 6
- Propanoate metabolism: 5, 6
- Cysteine and methionine metabolism: 5, 6
- Fructose and mannose metabolism: 5, 4
- Primary bile acid biosynthesis: 4, 1
- Atrazine degradation: 4, 2
- Retinol metabolism: 4, 2
- Arginine and proline metabolism: 3, 1
- Chloroalkane and chloroalkene degradation: 3, 2
- Lysine biosynthesis: 3, 0
- Drug metabolism - cytochrome P450: 3, 1
- Glutathione metabolism: 3, 3
- Valine, leucine and isoleucine degradation: 3, 1
- D-Glutamine and D-glutamate metabolism: 3, 2
- Methane metabolism: 2, 4
- Vitamin B6 metabolism: 2, 1
- Ascorbate and aldarate metabolism: 2, 2
- Taurine and hypotaurine metabolism: 2, 2
- Fatty Acid Degradation: 2, 2
- Steroid biosynthesis: 2, 1
- Riboflavin metabolism: 2, 1
- Glyoxylate and dicarboxylate metabolism: 2, 1
- Ether lipid metabolism: 2, 1
- Lysine degradation: 2, 1
- Naphthalene degradation: 2, 1
- D-Alanine metabolism: 2, 2
- Carotenoid biosynthesis: 2, 1
- Glycerolipid metabolism: 2, 2
- Tyrosine metabolism: 2, 2
- Folate biosynthesis: 2, 1
- (aminomethyl)phosphonate degradation: 1, 1
- beta-Alanine metabolism: 1, 1
- Phosphonate and phosphinate metabolism: 1, 1
- pyruvate fermentation to opines: 1, 1
- Phenylalanine metabolism: 1, 1
- Sphingolipid metabolism: 1, 1
- glycerol degradation I: 1, 1
- citrate lyase activation: 1, 1
- Clavulanic acid biosynthesis: 1, 1
- Carbon fixation in photosynthetic organisms: 1, 1
- Histidine metabolism: 1, 1
- Synthesis and degradation of ketone bodies: 1, 1
- succinoglycan biosynthesis: 1, 1
- Flavone and flavonol biosynthesis: 1, 1
- Butanoate metabolism: 1, 1
- rubber biosynthesis: 1, 1
- Nitrogen metabolism: 1, 1
- sophoraflavanone G biosynthesis: 1, 1
- heterolactic fermentation: 1, 1
- ATP biosynthesis: 1, 5
- Lipopolysaccharide biosynthesis: 1, 1
- superpathway of methylglyoxal degradation: 1, 1
- dibenzothiophene desulfurization: 1, 1
- Cyanoamino acid metabolism: 1, 1
- aerobic respiration I (cytochrome c): 1, 1
- Metabolism of xenobiotics by cytochrome P450: 1, 1
- Glycosphingolipid biosynthesis - ganglio series: 1, 1
- vicianin bioactivation: 1, 1
- Carbon fixation pathways in prokaryotes: 1, 1
- Drug metabolism - other enzymes: 1, 1
- C5-Branched dibasic acid metabolism: 1, 2
- sedoheptulose bisphosphate bypass: 1, 3
- pentose phosphate pathway (oxidative branch) I: 1, 1
- superpathway of pentose and pentitol degradation: 1, 3
- superpathway of chorismate metabolism: 1, 0
- L-isoleucine degradation I: 1, 0
- L-leucine degradation I: 1, 0
- enterobacterial common antigen biosynthesis: 1, 0
- Benzoate degradation: 1, 0
- poly(ribitol phosphate) wall teichoic acid biosynthesis I (B. subtilis): 1, 0
- choline-O-sulfate degradation: 1, 0

Biomass reaction GramPositiveBiomass auto biomass: 41.2914 ATP + 0.00793966 NAD + 0.00793966 NADP + 0.00793966 CoA + 0.00793966 FAD + 0.00793966 Pyridoxal phosphate + 0.00793966 S-Adenosyl-L-methionine + 0.261005 L-Glutamate + 0.00793966 Heme + 0.00793966 Mn2+ + 0.409331 Glycine + 0.00793966 Zn2+ + 0.267561 L-Alanine + 0.0424026 GTP + 0.323695 L-Lysine + 0.148326 L-Aspartate + 0.00793966 GSH + 0.00793966 Sulfate + 0.193398 L-Arginine + 0.0261242 CTP + 0.261005 L-Glutamine + 0.216753 L-Serine + 0.00793966 TPP + 0.00793966 Cu2+ + 0.113498 L-Methionine + 0.0282247 UTP + 0.00793966 Ca2+ + 0.0544956 L-Tryptophan + 0.176189 L-Phenylalanine + 41.257 H+ + 0.11104 L-Tyrosine + 0.056954 L-Cysteine + 0.00793966 Tetrahydrofolate + 0.00793966 Cl- + 0.34746 L-Leucine + 0.0173736 dATP + 0.00793966 Putrescine + 0.0819482 L-Histidine + 0.161028 L-Proline + 0.148326 L-Asparagine + 0.00793966 Co2+ + 0.307716 L-Valine + 0.186842 L-Threonine + 0.00793966 Calomide + 0.00793966 10-Formyltetrahydrofolate + 0.00793966 K+ + 0.00793966 Riboflavin + 0.00950387 dGTP + 0.00793966 Mg + 0.00793966 Spermidine + 0.270429 L-Isoleucine + 0.00793966 5-Methyltetrahydrofolate + 0.00950387 dCTP + 0.0173736 TTP + 0.00793966 Siroheme + 0.00180606 Bactoprenyl diphosphate + 0.00793966 Fe2+ + 0.00793966 fe3 + 0.00180606 tcam + 0.00793966 ACP + 0.00793966 2-Demethylmenaquinone 8 + 0.00793966 Menaquinone 8 + 0.00858713 phosphatidylethanolamine dioctadecanoyl + 0.00858713 Phosphatidylglycerol dioctadecanoyl + 0.00793966 Ubiquinone-8 + 0.00180606 Peptidoglycan polymer (n subunits) + 0.00180606 glycerol teichoic acid (n=45), linked, unsubstituted + 0.00180606 glycerol teichoic acid (n=45), linked, D-ala substituted + 0.00180606 glycerol teichoic acid (n=45), linked, glucose substituted + 0.00858713 Diisoheptadecanoylphosphatidylethanolamine + 0.00858713 Dianteisoheptadecanoylphosphatidylethanolamine + 0.00858713 Diisoheptadecanoylphosphatidylglycerol + 0.00858713 Dianteisoheptadecanoylphosphatidylglycerol + 0.00180606 Stearoyllipoteichoic acid (n=24), linked, unsubstituted + 0.00180606 Isoheptadecanoyllipoteichoic acid (n=24), linked, unsubstituted + 0.00180606 Anteisoheptadecanoyllipoteichoic acid (n=24), linked, unsubstituted + 0.00180606 Stearoyllipoteichoic acid (n=24), linked, glucose substituted + 0.00180606 Isoheptadecanoyllipoteichoic acid (n=24), linked, glucose substituted + 0.00180606 Anteisoheptadecanoyllipoteichoic acid (n=24), linked, glucose substituted + 0.00180606 Stearoyllipoteichoic acid (n=24), linked, N-acetyl-D-glucosamine + 0.00180606 Isoheptadecanoyllipoteichoic acid (n=24), linked, N-acetyl-D-glucosamine + 0.00180606 Anteisoheptadecanoyllipoteichoic acid (n=24), linked, N-acetyl-D-glucosamine + 0.00180606 Stearoyllipoteichoic acid (n=24), linked, D-alanine substituted + 0.00180606 Isoheptadecanoyllipoteichoic acid (n=24), linked, D-alanine substituted + 0.00180606 Anteisoheptadecanoyllipoteichoic acid (n=24), linked, D-alanine substituted + 0.00858713 Stearoylcardiolipin (B. subtilis) + 0.00858713 Isoheptadecanoylcardiolipin (B. subtilis) + 0.00858713 Anteisoheptadecanoylcardiolipin (B. subtilis) + Protein biosynthesis + DNA replication + RNA transcription => 45.354 H2O + 41.257 ADP + 41.2491 Phosphate + 0.184901 PPi + 0.00793966 Dimethylbenzimidazole + 0.00793966 Cobinamide + Biomass + 0.00793966 apo-ACP + 0.00722423 Peptidoglycan polymer (n-1 subunits)